Organism: Rattus norvegicus
Category: Metabolic

Summary
A triglyceride (TG, triacylglycerol, TAG, or triacylglyceride) is an ester derived from glycerol and three fatty acids. Triglycerides are the main constituents of body fat in humans and other animals, as well as vegetable fat. They are also present in the blood to enable the bidirectional transference of adipose fat and blood glucose from the liver, and are a major component of human skin oils (Wikipedia). De novo biosynthesis of triglycerides is also known as the phosphatidic acid pathway, and it is mainly associated with the liver and adipose tissue. All membrane-localized enzymes are coloured dark green in the image. First, dihydroxyacetone phosphate (or glycerone phosphate) from glycolysis is used by the cytosolic enzyme glycerol-3-phosphate dehydrogenase [NAD(+)] to synthesize sn-glycerol 3-phosphate. Second, the mitochondrial outer membrane enzyme glycerol-3-phosphate acyltransferase esterifies an acyl-group to the sn-1 position of sn-glycerol 3-phosphate to form 1-acyl-sn-glycerol 3-phosphate (lysophosphatidic acid or LPA). The next three steps are localized to the endoplasmic reticulum membrane. The enzyme 1-acyl-sn-glycerol-3-phosphate acyltransferase converts LPA into phosphatidic acid (1,2-diacyl-sn-glycerol 3-phosphate) by esterifying an acyl-group to the sn-2 position of the glycerol backbone. Next, magnesium-dependent phosphatidate phosphatase catalyzes the conversion of phosphatidic acid into diacylglycerol. Last, the enzyme diacylglycerol O-acyltransferase synthesizes triacylglycerol from diacylglycerol and a fatty acyl-CoA.

Proteins
Glycerol-3-phosphate dehydrogenase [NAD(+)] (Gpd1l, D3ZAP9); Glycerol-3-phosphate acyltransferase 2, mitochondrial (Gpat2, D3ZI76); 1-acylglycerol-3-phosphate O-acyltransferase 1; Lipin 2; Diacylglycerol O-acyltransferase 1 (Dgat1, Q9ERM3)

Metabolites
Coenzyme A; DG(16:1(9Z)/20:5(5Z,8Z,11Z,14Z,17Z)/0:0); Dihydroxyacetone phosphate; Eicosapentaenoyl-CoA; Erucoyl-CoA; Glycerol 3-phosphate; Hydrogen Ion; LPA(16:1(9Z)/0:0); NAD; NADH; PA(16:1(9Z)/20:5(5Z,8Z,11Z,14Z,17Z)); Palmitoleyl-CoA; Phosphate; TG(16:1(9Z)/20:5(5Z,8Z,11Z,14Z,17Z)/22:1(13Z)); Water

Reactions and transport
1. NADH + Dihydroxyacetone phosphate + Hydrogen Ion => NAD + Glycerol 3-phosphate; catalyst: Glycerol-3-phosphate dehydrogenase [NAD(+)], cytoplasmic (Gpd1l)
2. Palmitoleyl-CoA + Glycerol 3-phosphate => Coenzyme A + LPA(16:1(9Z)/0:0); catalyst: Glycerol-3-phosphate acyltransferase 2, mitochondrial (Gpat2)
3. Transport: LPA(16:1(9Z)/0:0) [Mitochondrial Outer Membrane] => LPA(16:1(9Z)/0:0) [Endoplasmic Reticulum Membrane]
4. Eicosapentaenoyl-CoA + LPA(16:1(9Z)/0:0) => Coenzyme A + PA(16:1(9Z)/20:5(5Z,8Z,11Z,14Z,17Z)); catalyst: 1-acylglycerol-3-phosphate O-acyltransferase 1
5. Water + PA(16:1(9Z)/20:5(5Z,8Z,11Z,14Z,17Z)) => DG(16:1(9Z)/20:5(5Z,8Z,11Z,14Z,17Z)/0:0) + Phosphate; catalyst: Lipin 2
6. DG(16:1(9Z)/20:5(5Z,8Z,11Z,14Z,17Z)/0:0) + Erucoyl-CoA => Coenzyme A + TG(16:1(9Z)/20:5(5Z,8Z,11Z,14Z,17Z)/22:1(13Z)); catalyst: Diacylglycerol O-acyltransferase (Dgat1)

Linked pathways
Glycolysis via Dihydroxyacetone phosphate

Pathway: De Novo Triacylglycerol Biosynthesis TG(16:1(9Z)/20:5(5Z,8Z,11Z,14Z,17Z)/22:1(13Z)) (SMP0089760, PW090780)